One subsystem of EMBL GEMs Allisonella histaminiformans DSM 15230, a genome-scale metabolic model of Allisonella histaminiformans DSM 15230: 11 reactions and 5 genes.
The model file names no subsystems; reactions are grouped by the subsystem or pathway that their identifiers have in BiGG, VMH, KEGG or MetaCyc, so a group may be only a fragment of its pathway.

1. Murein D,D-endopeptidase (murein4px4px4p) (periplasm)
   H2O + Three disacharide linked murein units (tetrapeptide crosslinked tetrapeptide (A2pm->D-ala) & tetrapeptide corsslinked tetrapeptide (A2pm->D-ala)) (middle of chain) => Three disacharide linked murein units (tetrapeptide crosslinked tetrapeptide (A2pm->D-ala), one uncrosslinked tetrapaptide) (middle of chain)  (periplasm)

2. Murein lytic transglycosylase (murein4px4p4p) (periplasm)
   Three disacharide linked murein units (tetrapeptide crosslinked tetrapeptide (A2pm->D-ala), one uncrosslinked tetrapaptide) (middle of chain) => N-Acetyl-D-glucosamine(anhydrous)N-Acetylmuramyl-tetrapeptide + Two disacharide linked murein units, tetrapeptide corsslinked tetrapeptide (A2pm->D-ala) (middle of chain)  (periplasm)
   Genes: WP_091362595.1

3. N-Acetyl-D-glucosamine(anhydrous)N-Acetylmuramyl-tetrapeptide amidase (periplasm)
   N-Acetyl-D-glucosamine(anhydrous)N-Acetylmuramyl-tetrapeptide + H2O => L-alanine-D-glutamate-meso-2,6-diaminoheptanedioate-D-alanine + N-Acetyl-D-glucosamine(anhydrous)N-Acetylmuramic acid  (periplasm)
   Genes: WP_091364883.1

4. Tetrapeptide L,D-carboxypeptidase (periplasm)
   L-alanine-D-glutamate-meso-2,6-diaminoheptanedioate-D-alanine + H2O => L-alanine-D-glutamate-meso-2,6-diaminoheptanedioate + D-Alanine  (periplasm)

5. Murein D,D-endopeptidase (murein4px4p) (periplasm)
   H2O + Two disacharide linked murein units, tetrapeptide corsslinked tetrapeptide (A2pm->D-ala) (middle of chain) => Two linked disacharide tetrapeptide murein units (uncrosslinked, middle of chain)  (periplasm)

6. Murein lytic transglycosylase (murein4p4p) (periplasm)
   Two linked disacharide tetrapeptide murein units (uncrosslinked, middle of chain) => 2 N-Acetyl-D-glucosamine(anhydrous)N-Acetylmuramyl-tetrapeptide  (periplasm)
   Genes: WP_091362595.1

7. Murein L,D-endopeptidase (murein3px3p) (periplasm)
   H2O + Two disacharide linked murein units, tripeptide crosslinked tripeptide (A2pm->A2pm) (middle of chain) => Two linked disacharide tripeptide murein units (uncrosslinked, middle of chain)  (periplasm)
   Genes: WP_091364045.1 or WP_091364279.1 or WP_091365533.1

8. Murein lytic transglycosylase (murein3p3p) (periplasm)
   Two linked disacharide tripeptide murein units (uncrosslinked, middle of chain) => 2 N-Acetyl-D-glucosamine(anhydrous)N-Acetylmuramyl-tripeptide  (periplasm)
   Genes: WP_091362595.1

9. N-Acetyl-D-glucosamine(anhydrous)N-Acetylmuramyl-tripeptide amidase (periplasm)
   N-Acetyl-D-glucosamine(anhydrous)N-Acetylmuramyl-tripeptide + H2O => L-alanine-D-glutamate-meso-2,6-diaminoheptanedioate + N-Acetyl-D-glucosamine(anhydrous)N-Acetylmuramic acid  (periplasm)
   Genes: WP_091364883.1

10. Murein L,D-endopeptidase (murein5px3p) (periplasm)
   H2O + Two disacharide linked murein units, pentapeptide corsslinked tripeptide (A2pm->A2pm) (middle of chain) => Two linked disacharide pentapeptide and tripeptide murein units (uncrosslinked, middle of chain)  (periplasm)
   Genes: WP_091364045.1 or WP_091364279.1 or WP_091365533.1

11. Murein lytic transglycosylase (murein4p3p) (periplasm)
   Two linked disacharide tetrapeptide and tripeptide murein units (uncrosslinked, middle of chain) => N-Acetyl-D-glucosamine(anhydrous)N-Acetylmuramyl-tripeptide + N-Acetyl-D-glucosamine(anhydrous)N-Acetylmuramyl-tetrapeptide  (periplasm)
   Genes: WP_091362595.1

Subsystem: Murein Recycling